Path2Models BMID000000140877: One carbon pool by folate
Organism: Legionella pneumophila subsp. pneumophila (strain Philadelphia 1 / ATCC 33152 / DSM 7513)
21 reactions and 10 genes.
The model assigns no subsystems; reactions are grouped by the KEGG pathway of their KEGG reaction, so a group may be only a fragment of its pathway. Arrows are two-way because the pipeline did not curate directions.

1. 5,10-Methylenetetrahydrofolate:dUMP C-methyltransferase (MNXR5095_i), EC 2.1.1.45
   (6R)-5,10-methylenetetrahydrofolate + dUMP <-> dTMP + dihydrofolate(2-)  (intracellular)
   Genes: lpg2868

2. 5,6,7,8-tetrahydrofolate:NAD+ oxidoreductase (MNXR14705_i), EC 1.5.1.3
   H(+) + NADH(2-) + dihydrofolate(2-) <-> (6S)-5,6,7,8-tetrahydrofolate + NAD(+)  (intracellular)
   Genes: lpg0300

3. dihydrofolate:NAD+ oxidoreductase (MNXR14999_i), EC 1.5.1.3
   H(+) + NADH(2-) + folate <-> dihydrofolate(2-) + NAD(+)  (intracellular)
   Genes: lpg0300

4. 5,6,7,8-tetrahydrofolate:NADP+ oxidoreductase (MNXR1561_i), EC 1.5.1.3
   H(+) + dihydrofolate(2-) + NADPH <-> NADP(+) + (6S)-5,6,7,8-tetrahydrofolate  (intracellular)
   Genes: lpg0300

5. dihydrofolate:NADP+ oxidoreductase (MNXR2269_i), EC 1.5.1.3
   H(+) + NADPH + folate <-> dihydrofolate(2-) + NADP(+)  (intracellular)
   Genes: lpg0300

6. 5,10-methylenetetrahydrofolate:NADP+ oxidoreductase (MNXR3642_i), EC 1.5.1.5
   (6R)-5,10-methylenetetrahydrofolate + NADP(+) <-> (6R)-5,10-methenyltetrahydrofolate + NADPH  (intracellular)
   Genes: lpg1297

7. R04326 (MNXR15637_i), EC 2.1.2.2
   H2O + N(1)-(5-phospho-D-ribosyl)glycinamide(1-) + (6R)-5,10-methenyltetrahydrofolate <-> 2 H(+) + N(2)-formyl-N(1)-(5-phospho-D-ribosyl)glycinamide(2-) + (6S)-5,6,7,8-tetrahydrofolate  (intracellular)
   Genes: lpg1672

8. 10-Formyltetrahydrofolate:5'-phosphoribosylglycinamide formyltransferase (MNXR2551_i), EC 2.1.2.2
   H(+) + N(2)-formyl-N(1)-(5-phospho-D-ribosyl)glycinamide(2-) + (6S)-5,6,7,8-tetrahydrofolate <-> 10-formyltetrahydrofolate(2-) + N(1)-(5-phospho-D-ribosyl)glycinamide(1-)  (intracellular)
   Genes: lpg1672 or lpg0460

9. 10-Formyltetrahydrofolate:5'-phosphoribosyl-5-amino-4-imidazolecarboxamide formyltransferase (MNXR588_i), EC 2.1.2.3
   10-formyltetrahydrofolate(2-) + 5-amino-1-(5-phospho-D-ribosyl)imidazole-4-carboxamide(2-) <-> 5-formamido-1-(5-phospho-D-ribosyl)imidazole-4-carboxamide(2-) + (6S)-5,6,7,8-tetrahydrofolate  (intracellular)
   Genes: lpg0460 or lpg1672

10. 5,10-Methylenetetrahydrofolate:glycine hydroxymethyltransferase (MNXR2619_i), EC 2.1.2.1
   (6R)-5,10-methylenetetrahydrofolate + H2O + glycine <-> L-serine + (6S)-5,6,7,8-tetrahydrofolate  (intracellular)
   Genes: lpg0725 or lpg0118

11. S-aminomethyldihydrolipoylprotein:(6S)-tetrahydrofolate aminomethyltransferase (ammonia-forming) (MNXR55550_i), EC 2.1.2.10
   NH4(+) + dihydrolipoylprotein + (6R)-5,10-methylenetetrahydrofolate <-> (6S)-5,6,7,8-tetrahydrofolate + S(8)-aminomethyldihydrolipoylprotein  (intracellular)
   Genes: lpg0118 or lpg0725

12. 10-Formyltetrahydrofolate:L-methionyl-tRNA N-formyltransferase (MNXR55425_i), EC 2.1.2.9
   (6S)-5,6,7,8-tetrahydrofolate + N-formylmethionyl-tRNA(fMet) <-> 10-formyltetrahydrofolate(2-) + Met-tRNA(Met)  (intracellular)
   Genes: lpg2594

13. 5,10-Methenyltetrahydrofolate 5-hydrolase (decyclizing) (MNXR3641_i), EC 3.5.4.9, 6.3.4.3
   H2O + (6R)-5,10-methenyltetrahydrofolate <-> H(+) + 10-formyltetrahydrofolate(2-)  (intracellular)
   Genes: lpg1297

14. Formate:tetrahydrofolate ligase (ADP-forming) (MNXR2319_i), EC 3.5.4.9, 6.3.4.3
   ATP + formate + (6S)-5,6,7,8-tetrahydrofolate <-> 10-formyltetrahydrofolate(2-) + ADP + phosphate  (intracellular)
   Genes: lpg0460 or lpg1672

15. 5,6,7,8-tetrahydrofolate:NAD+ oxidoreductase (MNXR14706_i), EC 1.5.1.3
   2 H(+) + 2 NADH(2-) + folate <-> (6S)-5,6,7,8-tetrahydrofolate + 2 NAD(+)  (intracellular)
   Genes: lpg0300

16. 5,10-methylenetetrahydrofolate:NAD+ oxidoreductase (MNXR3643_i), EC 1.5.1.15, 1.5.1.5
   (6R)-5,10-methylenetetrahydrofolate + NAD(+) <-> NADH(2-) + (6R)-5,10-methenyltetrahydrofolate  (intracellular)
   Genes: lpg1297

17. 5-Formyltetrahydrofolate cyclo-ligase (ADP-forming) (MNXR55443_i), EC 6.3.3.2
   H(+) + ATP + 5-Formyltetrahydrofolate <-> H(+) + (6R)-5,10-methenyltetrahydrofolate + ADP + phosphate  (intracellular)
   Genes: lpg0593

18. S-Aminomethyldihydrolipoylprotein:(6S)-tetrahydrofolate aminomethyltransferase (ammonia-forming) (MNXR55428_i), EC 2.1.2.10
   H2O + (6R)-5,10-methenyltetrahydrofolate <-> H(+) + 5-Formyltetrahydrofolate  (intracellular)
   Genes: lpg0118

19. 5,6,7,8-tetrahydrofolate:NADP+ oxidoreductase (MNXR14707_i), EC 1.5.1.3
   2 H(+) + 2 NADPH + folate <-> 2 NADP(+) + (6S)-5,6,7,8-tetrahydrofolate  (intracellular)
   Genes: lpg0300

20. 5-Formiminotetrahydrofolate:L-glutamate N-formiminotransferase (MNXR32839_i), EC 2.1.2.5, 4.3.1.4
   L-glutamate + 5-formimidoyltetrahydrofolate(2-) <-> N-formimidoyl-L-glutamate(1-) + (6S)-5,6,7,8-tetrahydrofolate  (intracellular)
   Genes: lpg0709

21. 5,10-Methylenetetrahydrofolate:D-alanine 2-hydroxymethyltransferase (MNXR14750_i), EC 2.1.2.7
   D-alanine zwitterion + (6R)-5,10-methylenetetrahydrofolate + H2O <-> 2-methylserine zwitterion + (6S)-5,6,7,8-tetrahydrofolate  (intracellular)
   Genes: lpg0118 or lpg0725

Genes: lpg1672, lpg0460, lpg2868, lpg0725, lpg0118, lpg0300, lpg1297, lpg0593, lpg2594, lpg0709